One subsystem of KBase model GCF_000020685.1, a genome-scale metabolic model of Deinococcus deserti VCD115: 6 reactions and 5 genes.
The model file names no subsystems; reactions are grouped by the subsystem or pathway that their identifiers have in BiGG, VMH, KEGG or MetaCyc, so a group may be only a fragment of its pathway.

1. glycerone-phosphate phosphate-lyase (methylglyoxal-forming), EC 4.2.3.3
   Glycerone-phosphate → Phosphate + 2-Oxopropanal  (cytosol)
   Genes: DEIDE_RS11510

2. ATP:propanoate adenylyltransferase, EC 6.2.1.1, 6.2.1.17
   PPi + Propionyladenylate → ATP + Propionate  (cytosol)
   Genes: DEIDE_RS13175 and DEIDE_RS03455

3. Propanoate:CoA ligase (ADP-forming), EC 6.2.1.13
   ATP + CoA + Propionate ⇌ ADP + Phosphate + Propionyl-CoA  (cytosol)
   Genes: DEIDE_RS13175 and DEIDE_RS03455

4. propanoyl-CoA:phosphate propanoyltransferase, EC 2.3.1.-, 2.3.1.222, 2.3.1.8
   Phosphate + Propionyl-CoA ⇌ CoA + Propionyl phosphate  (cytosol)
   Genes: DEIDE_RS13265

5. ATP:propanoate phosphotransferase, EC 2.7.2.1, 2.7.2.15
   ATP + Propionate ⇌ ADP + Propionyl phosphate  (cytosol)
   Genes: DEIDE_RS13260

6. Propionyladenylate:CoA propionyltransferase, EC 6.2.1.1, 6.2.1.17
   CoA + Propionyladenylate → AMP + H+ + Propionyl-CoA  (cytosol)
   Genes: DEIDE_RS13175 and DEIDE_RS03455

Subsystem: Propanoate metabolism